One subsystem of Evidenced-Zma-Model_SEED_model (cropsinsilico/tissue-specific-FBA-models), a genome-scale metabolic model of Zea mays: 15 reactions and 11 genes.
The model file names no subsystems; reactions are grouped by the subsystem or pathway that their identifiers have in BiGG, VMH, KEGG or MetaCyc, so a group may be only a fragment of its pathway.

1. Allyl-alcohol:NADP+ oxidoreductase, EC 1.1.1.54
   2-Propen-1-ol + NADP ⇌ NADPH + H+ + Propenal  (cytosol_0)
   Genes: GRMZM2G059314_T03.CDS or GRMZM2G059314_T07.CDS or GRMZM2G059314_T01.CDS or GRMZM2G059314_T04.CDS or GRMZM2G059314_T05.CDS or GRMZM2G059314_T02.CDS or GRMZM2G059314_T06.CDS

2. RXN-12281, EC 1.3.1.-
   NADPH + Propenal + H+ → NADP + Propanal  (cytosol_0)
   Genes: GRMZM2G127361_T02.CDS or GRMZM2G127361_T01.CDS

3. Allyl-alcohol:NADP+ oxidoreductase, EC 1.1.1.54
   2-Propen-1-ol + NADP ⇌ NADPH + H+ + Propenal  (plastid_0)
   Genes: GRMZM2G059314_T03.CDS or GRMZM2G059314_T07.CDS or GRMZM2G059314_T01.CDS or GRMZM2G059314_T04.CDS or GRMZM2G059314_T05.CDS or GRMZM2G059314_T02.CDS or GRMZM2G059314_T06.CDS

4. RXN-12281, EC 1.3.1.-
   NADPH + Propenal + H+ → NADP + Propanal  (plastid_0)
   Genes: GRMZM2G127361_T02.CDS or GRMZM2G127361_T01.CDS

5. RXN-12300, EC 1.1.1.-
   NADPH + 3-Hexenal + H+ ⇌ 3-Hexenol + NADP  (cytosol_0)
   Genes: GRMZM2G339994_T01.CDS or GRMZM2G339994_T02.CDS

6. RXN-12297, EC 1.1.1.-
   NADPH + H+ + (2E)-pent-2-enal ⇌ (2E)-2-penten-1-ol + NADP  (cytosol_0)
   Genes: GRMZM2G059314_T01.CDS or GRMZM2G059314_T04.CDS or GRMZM2G339994_T02.CDS or GRMZM2G059314_T02.CDS or GRMZM2G059314_T06.CDS or GRMZM2G339994_T01.CDS or GRMZM2G059314_T03.CDS or GRMZM2G059314_T07.CDS or GRMZM2G059314_T05.CDS

7. RXN-12297, EC 1.1.1.-
   NADPH + H+ + (2E)-pent-2-enal ⇌ (2E)-2-penten-1-ol + NADP  (plastid_0)
   Genes: GRMZM2G059314_T01.CDS or GRMZM2G059314_T04.CDS or GRMZM2G339994_T02.CDS or GRMZM2G059314_T02.CDS or GRMZM2G059314_T06.CDS or GRMZM2G339994_T01.CDS or GRMZM2G059314_T03.CDS or GRMZM2G059314_T07.CDS or GRMZM2G059314_T05.CDS

8. RXN-12292, EC 1.3.1.-
   NADPH + H+ + (Z)-but-2-enal → Butanal + NADP  (cytosol_0)
   Genes: GRMZM2G127361_T02.CDS or GRMZM2G127361_T01.CDS

9. RXN-12292, EC 1.3.1.-
   NADPH + H+ + (Z)-but-2-enal → Butanal + NADP  (plastid_0)
   Genes: GRMZM2G127361_T02.CDS or GRMZM2G127361_T01.CDS

10. RXN-12293, EC 1.3.1.-
   NADPH + 1-buten-3-one + H+ → NADP + MEK  (cytosol_0)
   Genes: GRMZM2G127361_T02.CDS or GRMZM2G127361_T01.CDS

11. RXN-12293, EC 1.3.1.-
   NADPH + 1-buten-3-one + H+ → NADP + MEK  (plastid_0)
   Genes: GRMZM2G127361_T02.CDS or GRMZM2G127361_T01.CDS

12. RXN-12295, EC 1.3.1.-
   NADPH + 1-penten-3-one + H+ → 1-pentan-3-one + NADP  (cytosol_0)
   Genes: GRMZM2G127361_T02.CDS or GRMZM2G127361_T01.CDS

13. RXN-12295, EC 1.3.1.-
   NADPH + 1-penten-3-one + H+ → 1-pentan-3-one + NADP  (plastid_0)
   Genes: GRMZM2G127361_T02.CDS or GRMZM2G127361_T01.CDS

14. RXN-12296, EC 1.3.1.-
   NADPH + H+ + (4E)-4-hexen-3-one → NADP + 3-Oxohexane  (cytosol_0)
   Genes: GRMZM2G127361_T02.CDS or GRMZM2G127361_T01.CDS

15. RXN-12296, EC 1.3.1.-
   NADPH + H+ + (4E)-4-hexen-3-one → NADP + 3-Oxohexane  (plastid_0)
   Genes: GRMZM2G127361_T02.CDS or GRMZM2G127361_T01.CDS

Subsystem: detoxification of reactive carbonyls in chloroplasts